28188.26 (emmamglass/Bacterial_Pathogens_GENRE_Database): Inositol phosphate metabolism
Organism: Capnocytophaga canimorsus
5 reactions and 3 genes.
The model file names no subsystems; reactions are grouped by the subsystem or pathway that their identifiers have in BiGG, VMH, KEGG or MetaCyc, so a group may be only a fragment of its pathway.
The model names genes by KEGG entries, such as ccm:Ccan_23510. These are probably homologs, not this organism's own genes.

1. Myo-Inositol-Hexaphosphate 3-Phosphohydrolase (rxn28543_c), EC 3.1.3.62, 3.1.3.8
   Phytate + H2O <-> Inositol 1,2,4,5,6-pentakisphosphate + Phosphate  (cytosol)
   Genes: ccm:Ccan_23510

2. Scyllo-Inositol:Nad+ Oxidoreductase (rxn16800_c), EC 1.1.1.-, 1.1.1.370
   scyllo-Inositol + NAD <-> 2-Inosose + NADH + H+  (cytosol)
   Genes: bkw:BkAM31D_22510

3. scyllo-inositol:NADP+ oxidoreductase (rxn16801_c), EC 1.1.1.-, 1.1.1.371
   NADP + scyllo-Inositol <-> NADPH + H+ + 2-Inosose  (cytosol)
   Genes: fgi:OP10G_4641

4. CDPdiacylglycerol:myo-inositol 3-phosphatidyltransferase (rxn06046_c), EC 2.7.8.11
   L-Inositol + CDP-diacylglycerol <-> 1-Phosphatidyl-myo-inositol + CMP + H+  (cytosol)

5. 1-Phosphatidyl-D-myo-inositol inositolphosphohydrolase (rxn06362_c), EC 3.1.4.3, 4.6.1.13
   H2O + 1-Phosphatidyl-myo-inositol <-> Inositol 1-phosphate + H+ + 1,2-Diacyl-sn-glycerol  (cytosol)